Sphingomonas sp. Leaf257 (dtriadis/ModelSEEDpy): adenosylcobalamin biosynthesis II (aerobic)
Organism: Sphingomonas sp. Leaf257
3 reactions and 5 genes.
The model file names no subsystems; reactions are grouped by the subsystem or pathway that their identifiers have in BiGG, VMH, KEGG or MetaCyc, so a group may be only a fragment of its pathway.

reaction | equation | compartment | EC | gene rule | PMID
rxn05005_c0: S-adenosyl-L-methionine:uroporphyrinogen-III C-methyltransferase | S-Adenosyl-L-methionine + UroporphyrinogenIII <=> S-Adenosyl-homocysteine + H+ + Precorrin 1 | cytosol | 2.1.1.107 | ASF14_RS01115 or ASF14_RS04625 or ASF14_RS04820 or ASF14_RS06865 | -
rxn05006_c0: S-adenosyl-L-methionine:precorrin-1 C-methyltransferase | S-Adenosyl-L-methionine + Precorrin 1 <=> S-Adenosyl-homocysteine + Precorrin 2 | cytosol | 2.1.1.107 | ASF14_RS01115 or ASF14_RS04625 or ASF14_RS04820 or ASF14_RS06865 | -
rxn41287_c0: [c0] | O2 + FMNH2 => H+ + D-Erythrose4-phosphate + Dimethylbenzimidazole + dialurate | cytosol | 1.13.11.79 | ASF14_RS09465 and ASF14_RS09465 | -

Genes: ASF14_RS01115, ASF14_RS04625, ASF14_RS04820, ASF14_RS06865, ASF14_RS09465